# Cardiolipin Biosynthesis CL(8:0/13:0/16:0/i-17:0) (SMP0227616)

Organism: Homo sapiens
Category: Metabolite Pathway / Metabolic

## Reactions among these elements
1. Dihydroxyacetone phosphate + NADH => Glycerol 3-phosphate + NAD; catalysed by Glycerol-3-phosphate dehydrogenase [NAD(+)], cytoplasmic (GPD1)
2. Octanoyl-CoA + Glycerol 3-phosphate => Coenzyme A + LysoPA(8:0/0:0); catalysed by Glycerol-3-phosphate acyltransferase (GPAM)
3. LysoPA(8:0/0:0) + Tridecanoyl-CoA => Coenzyme A + PA(8:0/13:0); catalysed by 1-Acyl-sn-glycerol-3-phosphate acyltransferase epsilon

## Proteins
Glycerol-3-phosphate dehydrogenase [NAD(+)], cytoplasmic (GPD1, P21695); 1-Acyl-sn-glycerol-3-phosphate acyltransferase epsilon (AGPAT5, Q9NUQ2); Phosphatidate cytidylyltransferase 2 (CDS2, O95674); CDP-diacylglycerol--glycerol-3-phosphate 3-phosphatidyltransferase, mitochondrial (PGS1, Q32NB8); Phosphatidylglycerophosphatase and protein-tyrosine phosphatase 1 (PTPMT1, Q8WUK0); Cardiolipin synthase (CRLS1, Q9UJA2); Glycerol-3-phosphate acyltransferase

## Genes in the diagram
GPAM

## Metabolites
Coenzyme A; Cytidine monophosphate; Cytidine triphosphate; Dihydroxyacetone phosphate; Glycerol 3-phosphate; Hydrogen Ion; LysoPA(8:0/0:0); NAD; NADH; Octanoyl-CoA; PA(8:0/13:0); PG(16:0/16:0); Phosphate; Pyrophosphate; Tridecanoyl-CoA; Water

## Description
Cardiolipin (CL) is an important component of the inner mitochondrial membrane where it constitutes about 20% of the total lipid composition. It is essential for the optimal function of numerous enzymes that are involved in mitochondrial energy metabolism (Wikipedia). Cardiolipin biosynthesis occurs mainly in the mitochondria, but there also exists an alternative synthesis route for CDP-diacylglycerol that takes place in the endoplasmic reticulum. This second route may supplement this pathway. All membrane-localized enzymes are coloured dark green in the image. First, dihydroxyacetone phosphate (or glycerone phosphate) from glycolysis is used by the cytosolic enzyme glycerol-3-phosphate dehydrogenase [NAD(+)] to synthesize sn-glycerol 3-phosphate. Second, the mitochondrial outer membrane enzyme glycerol-3-phosphate acyltransferase esterifies an acyl-group to the sn-1 position of sn-glycerol 3-phosphate to form 1-acyl-sn-glycerol 3-phosphate (lysophosphatidic acid or LPA). Third, the enzyme 1-acyl-sn-glycerol-3-phosphate acyltransferase converts LPA into phosphatidic acid (PA or 1,2-diacyl-sn-glycerol 3-phosphate) by esterifying an acyl-group to the sn-2 position of the glycerol backbone. PA is then transferred to the inner mitochondrial membrane to continue cardiolipin synthesis. Fourth, magnesium-dependent phosphatidate cytidylyltransferase catalyzes the conversion of PA into CDP-diacylglycerol. Fifth, CDP-diacylglycerol--glycerol-3-phosphate 3-phosphatidyltransferase synthesizes phosphatidylglycerophosphate (PGP). Sixth, phosphatidylglycerophosphatase and protein-tyrosine phosphatase dephosphorylates PGP to form phosphatidylglycerol (PG). Last, cardiolipin synthase catalyzes the synthesis of cardiolipin by transferring a phosphatidyl group from a second CDP-diacylglycerol to PG. It requires a divalent metal cation cofactor.

## References
PMID 16678169, PMID 21173190, PMID 22409430, PMID 16460752, PMID 24549054, PMID 7772607, PMID 14702039, PMID 17974005